41202.12 (emmamglass/ProbioticsAndWomensHealth): Sulfur metabolism
Organism: Ewingella americana
9 reactions and 27 genes.
The model file names no subsystems; reactions are grouped by the subsystem or pathway that their identifiers have in BiGG, VMH, KEGG or MetaCyc, so a group may be only a fragment of its pathway.
The model names genes by KEGG entries, such as rle:pRL90242. These are probably homologs, not this organism's own genes.

- Alkanesulfonate + O2 + FMNH2 <=> RCHO + H2O + FMN + Sulfite in the cytosol. alkanesulfonate, reduced-FMN:oxygen oxidoreductase (EC 1.14.14.5), encoded by rle:pRL90242 or bra:BRADO4512 or bmh:BMWSH_1672 or eame:GXP68_15970 or ana:alr4777 or ret:RHE_PB00125 or pam:PANA_1376 or bbt:BBta_4737 or eame:GXP68_13565 or eame:GXP68_13555 or eame:GXP68_10740.
- 3-phosphoadenylylsulfate + trdrd <=> Adenosine 3-5-bisphosphate + H+ + Sulfite + trdox in the cytosol. Phosphoadenylyl-Sulfate Reductase (Thioredoxin) (EC 1.8.4.8), encoded by mif:Metin_0436 or eame:GXP68_17010.
- HCN + H2S2O3 <=> Thiocyanate + H+ + Sulfite in the cytosol. thiosulfate:cyanide sulfurtranserase (EC 2.8.1.1), encoded by eame:GXP68_04250 or eame:GXP68_22085 or pdj:D0907_03190 or eame:GXP68_00910 or psin:CAK95_21065.
- H2O + Sulfite + 2 Cytochrome c3+ <=> Sulfate + 3 H+ + 2 Cytochrome c2+ in the cytosol. Sulfite:ferricytochrome-c oxidoreductase (EC 1.8.2.1), encoded by axy:AXYL_00293 or poh:DPM16_08065.
- Methyl sulfide + NADH + O2 + H+ => MTTL + H2O + NAD + Formaldehyde in the cytosol. dimethyl sulfide,NADH:oxygen oxidoreductase (EC 1.14.13.131), encoded by ag:ADU77278.
- H2O + O2 + MTTL => H2O2 + Formaldehyde + H+ + H2S in the cytosol. Methanethiol:oxygen oxidoreductase (EC 1.8.3.4), no gene assigned.
- 3-phosphoadenylylsulfate + H2O => APS + Phosphate in the cytosol. 3'-Phospho-5'-Adenylyl Sulfate 3'-Phosphohydrolase (EC 3.1.3.7), encoded by eame:GXP68_19365.
- H2O + Methyl sulfide + mql7 <=> DMSO + Menaquinol in the cytosol. dimethyl sulfide:menaquinone oxidoreductase (EC 1.8.5.3), encoded by eame:GXP68_13760 or dvm:DvMF_1612 or eame:GXP68_13765 or eame:GXP68_13755.
- Decylubiquinone + 2 H2S2O3 <=> Decylubiquinol + Tetrathionate in the cytosol. thiosulfate:6-decylubiquinone oxidoreductase (EC 1.8.5.2), encoded by clg:Calag_1231.

Genes: rle:pRL90242, bra:BRADO4512, bmh:BMWSH_1672, eame:GXP68_15970, ana:alr4777, ret:RHE_PB00125, pam:PANA_1376, bbt:BBta_4737, eame:GXP68_13565, eame:GXP68_13555, eame:GXP68_10740, ag:ADU77278, eame:GXP68_19365, eame:GXP68_13760, dvm:DvMF_1612, eame:GXP68_13765, eame:GXP68_13755, mif:Metin_0436, eame:GXP68_17010, eame:GXP68_04250, eame:GXP68_22085, pdj:D0907_03190, eame:GXP68_00910, psin:CAK95_21065, axy:AXYL_00293, poh:DPM16_08065, clg:Calag_1231